Sulfur relay system - Zymomonas mobilis subsp. pomaceae ATCC 29192
KEGG pathway zmp04122
Organism: Zymomonas mobilis subsp. pomaceae ATCC 29192 (Prokaryotes > Bacteria > Alphaproteobacteria > Zymomonas)
Projected from a reference pathway through KEGG orthologs, so not all of it need apply to this organism.
Class: Genetic Information Processing > Folding, sorting and degradation

Ubiquitin and ubiquitin-like proteins (Ubls) are signalling messengers that control many cellular functions, such as cell proliferation, apoptosis, and DNA repair. It is suggested that Ub-protein modification evolved from prokaryotic sulfurtransfer systems. Molybdenum cofactor (Moco) and thiamin are sulfur-containing cofactors whose biosynthesis includes a key sulfur transfer step that uses unique sulfur carrier proteins, MoaD and ThiS. Ubiquitin, MoaD, and ThiS are all structurally related proteins whose C-termini are activated through adenylation by homologous E1-like enzymes. s2T biosynthesis may share similar chemistry with Moco and thiamin synthesis. In Saccharomyces cerevisiae, Urm1 and Uba4 function as part of a ubl protein conjugation system, though they have sequence homology to bacterial sulfur-transfer enzymes and the ability to function in sulfur transfer.

Interactions and regulation (reference wiring, genes placed by orthology):
- Zymop_0256 [iscS]/Zymop_0406 [iscS]/Zymop_1300 [iscS] activates Zymop_0109 [moeB].

Genes:
- Zymop_0256: aminotransferase class V [K04487; EC 2.8.1.7]
- Zymop_0406: aminotransferase class V [K04487; EC 2.8.1.7]
- Zymop_1300: cysteine desulfurase NifS [K04487; EC 2.8.1.7]
- Zymop_0479: tRNA (5-methylaminomethyl-2-thiouridylate)-methyltransferase [K00566; EC 2.8.1.13]
- Zymop_0109: UBA/THIF-type NAD/FAD binding protein [K21029; EC 2.7.7.80]
